# Cardiolipin Biosynthesis CL(14:0/16:0/17:0/a-21:0) (PW201427)

Organism: Homo sapiens
Category: Metabolic

## Description
Cardiolipin (CL) is an important component of the inner mitochondrial membrane where it constitutes about 20% of the total lipid composition. It is essential for the optimal function of numerous enzymes that are involved in mitochondrial energy metabolism (Wikipedia). Cardiolipin biosynthesis occurs mainly in the mitochondria, but there also exists an alternative synthesis route for CDP-diacylglycerol that takes place in the endoplasmic reticulum. This second route may supplement this pathway. All membrane-localized enzymes are coloured dark green in the image. First, dihydroxyacetone phosphate (or glycerone phosphate) from glycolysis is used by the cytosolic enzyme glycerol-3-phosphate dehydrogenase [NAD(+)] to synthesize sn-glycerol 3-phosphate. Second, the mitochondrial outer membrane enzyme glycerol-3-phosphate acyltransferase esterifies an acyl-group to the sn-1 position of sn-glycerol 3-phosphate to form 1-acyl-sn-glycerol 3-phosphate (lysophosphatidic acid or LPA). Third, the enzyme 1-acyl-sn-glycerol-3-phosphate acyltransferase converts LPA into phosphatidic acid (PA or 1,2-diacyl-sn-glycerol 3-phosphate) by esterifying an acyl-group to the sn-2 position of the glycerol backbone. PA is then transferred to the inner mitochondrial membrane to continue cardiolipin synthesis. Fourth, magnesium-dependent phosphatidate cytidylyltransferase catalyzes the conversion of PA into CDP-diacylglycerol. Fifth, CDP-diacylglycerol--glycerol-3-phosphate 3-phosphatidyltransferase synthesizes phosphatidylglycerophosphate (PGP). Sixth, phosphatidylglycerophosphatase and protein-tyrosine phosphatase dephosphorylates PGP to form phosphatidylglycerol (PG). Last, cardiolipin synthase catalyzes the synthesis of cardiolipin by transferring a phosphatidyl group from a second CDP-diacylglycerol to PG. It requires a divalent metal cation cofactor.

## References
PMID 16678169, PMID 21173190, PMID 22409430, PMID 16460752